Path2Models BMID000000140812: Ascorbate and aldarate metabolism
Organism: Tsukamurella paurometabola (strain ATCC 8368 / DSM 20162 / JCM 10117 / NBRC 16120 / NCTC 13040)
4 reactions and 4 genes.
The model assigns no subsystems; reactions are grouped by the KEGG pathway of their KEGG reaction, so a group may be only a fragment of its pathway. Arrows are two-way because the pipeline did not curate directions.

1. 2,5-dioxopentanoate:NADP+ 5-oxidoreductase, EC 1.2.1.-, 1.2.1.26, 1.2.1.3
   H2O + NADP(+) + 2,5-dioxopentanoate <=> 2 H(+) + 2-oxoglutarate + NADPH  (intracellular)
   Genes: Tpau_4058
   KEGG R00264

2. UDP-glucose:NAD+ 6-oxidoreductase, EC 1.1.1.22
   H2O + UDP-D-glucose(2-) + 2 NAD(+) <=> 3 H(+) + 2 NADH(2-) + UDP-alpha-D-glucuronate(3-)  (intracellular)
   Genes: Tpau_2984 or MetaCyc_GI2W_3016_MONOMER
   KEGG R00286

3. L-galactose:NAD+ 1-oxidoreductase, EC 1.1.1.122, 1.1.1.316
   H(+) + NADH(2-) + L-galactono-1,4-lactone <=> L-galactopyranose + NAD(+)  (intracellular)
   Genes: Tpau_0762
   KEGG R07675

4. D-Glucuronolactone:NAD+ oxidoreductase, EC 1.2.1.3
   3 H(+) + NADH(2-) + D-glucarate <=> D-glucurono-6,3-lactone + 2 H2O + NAD(+)  (intracellular)
   Genes: Tpau_4058
   KEGG R02957

Genes: Tpau_2984, MetaCyc_GI2W_3016_MONOMER, Tpau_4058, Tpau_0762